SRR9206197.asm1 (Gibbons-Lab/2021_microbiome_course_data): Nucleotide Metabolism
Organism: an organism or community that the file does not name
47 reactions and 19 genes.
The model file names no subsystems; reactions are grouped by the subsystem or pathway that their identifiers have in BiGG, VMH, KEGG or MetaCyc, so a group may be only a fragment of its pathway.

1. Adenylate kinase (Inorganic triphosphate), EC 2.7.4.3
   AMP + Inorganic triphosphate <=> ADP + Diphosphate  (cytosol)
   Genes: k141_49_74

2. Adenylate kinase (Inorganic triphosphate)
   AMP + Inorganic triphosphate <=> ADP + Diphosphate  (cytosol)
   Genes: k141_49_74

3. NCAIR synthetase and NCAIR mutase
   5-amino-1-(5-phospho-D-ribosyl)imidazole + ATP + Bicarbonate => 5-amino-1-(5-phospho-D-ribosyl)imidazole-4-carboxylate + ADP + H+ + Phosphate  (cytosol)
   Genes: k141_41_3

4. Aspartate carbamoyltransferase
   L-Aspartate + Carbamoyl phosphate => N-Carbamoyl-L-aspartate + H+ + Phosphate  (cytosol)
   Genes: k141_100_66

5. ATP pyridoxal 5'-phosphotransferase
   ATP + Pyridoxamine => ADP + Pyridoxamine 5'-phosphate + H+  (cytosol)
   Genes: k141_71_440

6. DTTP cytidine 5'-phosphotransferase
   Cytidine + DTTP <=> CMP + DTDP + H+  (cytosol)
   Genes: k141_78_80

7. CMP deaminase, EC 3.5.4.12
   CMP + H2O + H+ => Ammonium + UMP  (cytosol)
   Genes: k141_134_77 or k141_42_38

8. CTP synthase  NH3, EC 6.3.4.2
   ATP + Ammonium + UTP => ADP + CTP + 2 H+ + Phosphate  (cytosol)
   Genes: k141_65_66

9. Cytidine kinase (ATP)
   ATP + Cytidine => ADP + CMP + H+  (cytosol)
   Genes: k141_78_80

10. Cytidine kinase (GTP)
   Cytidine + GTP => CMP + GDP + H+  (cytosol)
   Genes: k141_78_80

11. Cytidylate kinase (dCMP,dGTP)
   Cytidine + DGTP <=> CMP + DGDP + H+  (cytosol)
   Genes: k141_78_80

12. DATP cytidine 5'-phosphotransferase
   Cytidine + DATP => CMP + DADP + H+  (cytosol)
   Genes: k141_78_80

13. DATP uridine 5'-phosphotransferase
   DATP + Uridine => DADP + UMP + H+  (cytosol)
   Genes: k141_78_80

14. DCTP cytidine 5'-phosphotransferase
   Cytidine + DCTP => CMP + DCDP + H+  (cytosol)
   Genes: k141_78_80

15. DGTP uridine 5'-phosphotransferase
   DGTP + Uridine => DGDP + UMP + H+  (cytosol)
   Genes: k141_78_80

16. Dihydoorotic acid dehydrogenase NAD
   (S)-Dihydroorotate + NAD+ => H+ + NADH + Orotate  (cytosol)
   Genes: k141_71_28 or (k141_71_124 and k141_71_125)

17. Deoxyribokinase
   ATP + Deoxyribose => 2-Deoxy-D-ribose 5-phosphate + ADP + H+  (cytosol)
   Genes: k141_109_44

18. DTTP uridine 5'-phosphotransferase
   DTTP + Uridine => DTDP + UMP + H+  (cytosol)
   Genes: k141_78_80

19. DUTP cytidine 5'-phosphotransferase
   Cytidine + DUTP => CMP + DUDP + H+  (cytosol)
   Genes: k141_78_80

20. DUTP uridine 5'-phosphotransferase
   DUTP + Uridine => DUDP + UMP + H+  (cytosol)
   Genes: k141_78_80

21. Glutamyl-tRNA synthetase
   ATP + L-Glutamate + TRNA (Glu) => AMP + L-Glutamyl-tRNA(Glu) + Diphosphate  (cytosol)
   Genes: k141_76_15

22. 5-Methylcytosine aminohydrolase, EC 3.5.4.1
   5-Methylcytosine + H2O + H+ => Ammonium + Thymine  (cytosol)
   Genes: k141_35_106

23. Nucleoside triphosphate pyrophosphorylase (ditp)
   DITP(4-) + H2O => DIMP C10H12N4O7P + Diphosphate + H+  (cytosol)
   Genes: k141_90_40

24. Nucleoside triphosphate pyrophosphorylase (xtp)
   H2O + XTP => Diphosphate + Xanthosine 5'-phosphate + H+  (cytosol)
   Genes: k141_90_40

25. Nucleoside triphosphate pyrophosphorylase (dgtp)
   DGTP + H2O => DGMP + Diphosphate + H+  (cytosol)
   Genes: k141_90_40

26. Nucleoside triphosphate pyrophosphorylase (gtp)
   GTP + H2O => GMP + Diphosphate + H+  (cytosol)
   Genes: k141_90_40

27. Nucleoside triphosphate pyrophosphorylase (utp)
   H2O + UTP => Diphosphate + UMP + H+  (cytosol)
   Genes: k141_90_40

28. Nucleoside triphosphate pyrophosphorylase (itp)
   H2O + ITP => IMP + Diphosphate + H+  (cytosol)
   Genes: k141_90_40

29. Purine-nucleoside phosphorylase (Adenosine)
   Adenosine + Phosphate <=> Adenine + Alpha-D-Ribose 1-phosphate  (cytosol)
   Genes: k141_124_170

30. Purine-nucleoside phosphorylase (Deoxyadenosine)
   Deoxyadenosine + Phosphate <=> 2-Deoxy-D-ribose 1-phosphate + Adenine  (cytosol)
   Genes: k141_124_170

31. Deoxyuridine phosphorylase
   Deoxyuridine + Phosphate <=> 2-Deoxy-D-ribose 1-phosphate + Uracil  (cytosol)
   Genes: k141_124_170

32. Purine-nucleoside phosphorylase (Deoxyguanosine)
   Deoxyguanosine + Phosphate <=> 2-Deoxy-D-ribose 1-phosphate + Guanine  (cytosol)
   Genes: k141_124_170

33. Purine-nucleoside phosphorylase (Deoxyinosine)
   Deoxyinosine + Phosphate <=> 2-Deoxy-D-ribose 1-phosphate + Hypoxanthine  (cytosol)
   Genes: k141_124_170

34. Purine-nucleoside phosphorylase (Inosine)
   Inosine + Phosphate <=> Hypoxanthine + Alpha-D-Ribose 1-phosphate  (cytosol)
   Genes: k141_124_170

35. Purine-nucleoside phosphorylase (Xanthosine)
   Phosphate + Xanthosine <=> Alpha-D-Ribose 1-phosphate + Xanthine  (cytosol)
   Genes: k141_124_170

36. Pyrimidine-nucleoside phosphorylase (cytosine)
   Cytidine + Phosphate <=> Cytosine + Alpha-D-Ribose 1-phosphate  (cytosol)

37. Purine-nucleoside phosphorylase (Guanosine)
   Guanosine + Phosphate => Guanine + Alpha-D-Ribose 1-phosphate  (cytosol)
   Genes: k141_124_170

38. Thymidine kinase (ATP:thymidine)
   ATP + Thymidine => ADP + DTMP + H+  (cytosol)
   Genes: k141_35_67

39. UTP cytidine 5'-phosphotransferase
   Cytidine + UTP => CMP + UDP + H+  (cytosol)
   Genes: k141_78_80

40. DCTP uridine 5'-phosphotransferase
   DCTP + Uridine => DCDP + UMP + H+  (cytosol)
   Genes: k141_78_80

41. UTP uridine 5'-phosphotransferase
   Uridine + UTP => UDP + UMP + H+  (cytosol)
   Genes: k141_78_80

42. Uridine kinase (ATP:Uridine)
   ATP + Uridine => ADP + UMP + H+  (cytosol)
   Genes: k141_78_80

43. Uridine kinase (GTP:Uridine)
   GTP + Uridine => GDP + UMP + H+  (cytosol)
   Genes: k141_78_80

44. Uridine kinase (ITP:Uridine)
   ITP + Uridine => IDP + UMP + H+  (cytosol)
   Genes: k141_78_80

45. ITP cytidine 5'-phosphotransferase
   Cytidine + ITP => CMP + IDP + H+  (cytosol)
   Genes: k141_162_226

46. Deoxyuridine kinase (ATP:Deoxyuridine)
   ATP + Deoxyuridine => ADP + DUMP + H+  (cytosol)
   Genes: k141_35_67

47. 5'-nucleotidase (dUMP)
   DUMP + H2O => Deoxyuridine + Phosphate  (cytosol)
   Genes: k141_119_13 or k141_35_67

Genes: k141_49_74, k141_41_3, k141_100_66, k141_71_440, k141_78_80, k141_134_77, k141_42_38, k141_65_66, k141_71_28, k141_71_124, k141_71_125, k141_109_44, k141_35_67, k141_124_170, k141_76_15, k141_35_106, k141_119_13, k141_90_40, k141_162_226